# Biosynthesis of secondary metabolites - Streptomyces vietnamensis (part 3 of 3)
KEGG pathway svt01110
Organism: Streptomyces vietnamensis (Prokaryotes > Bacteria > Actinomycetota > Streptomyces)
Genes are placed on KEGG's reference pathway by orthology. The organism may not use every step.

## Further reactions
- Links D-Glyceraldehyde and D-Glycerate. D-Glyceraldehyde + NAD+ + H2O <=> D-Glycerate + NADH + H+ (R01752, EC 1.2.1.3). Catalysed by aldehyde dehydrogenase (NAD+): SVTN_08080, SVTN_11435, SVTN_17010, SVTN_23795, SVTN_35995.
- CDP-diacylglycerol <=> Phosphatidylserine. CDP-diacylglycerol + L-Serine <=> CMP + Phosphatidylserine (R01800, EC 2.7.8.8). Catalysed by CDP-diacylglycerol---serine O-phosphatidyltransferase: SVTN_30740.
- Phosphatidylserine <=> Phosphatidylethanolamine. Phosphatidylserine <=> Phosphatidylethanolamine + CO2 (R02055, EC 4.1.1.65). Catalysed by phosphatidylserine decarboxylase: SVTN_30745.
- Phosphatidate <=> CDP-diacylglycerol. CTP + Phosphatidate <=> Diphosphate + CDP-diacylglycerol (R01799, EC 2.7.7.41). Catalysed by phosphatidate cytidylyltransferase: SVTN_01255, SVTN_27280.
- Phosphatidate <=> 1-Acyl-sn-glycerol 3-phosphate. Phosphatidate + CoA <=> 1-Acyl-sn-glycerol 3-phosphate + Acyl-CoA (R02241, EC 2.3.1.51). Catalysed by 1-acyl-sn-glycerol-3-phosphate acyltransferase: SVTN_05540, SVTN_07225, SVTN_08400, SVTN_10315.
- Phosphatidylcholine <=> 1,2-Diacyl-sn-glycerol. Phosphatidylcholine + H2O <=> 1,2-Diacyl-sn-glycerol + Choline phosphate (R01312, EC 3.1.4.3). Catalysed by phospholipase C: SVTN_05975, SVTN_12145, SVTN_26615, SVTN_38345.
- Links Triacylglycerol and 1,2-Diacyl-sn-glycerol. Triacylglycerol + CoA <=> 1,2-Diacyl-sn-glycerol + Acyl-CoA (R02251, EC 2.3.1.20). Catalysed by wax synthase / diacylglycerol O-acyltransferase: SVTN_33230.
- Phosphatidylethanolamine <=> 1,2-Diacyl-sn-glycerol. Phosphatidylethanolamine + H2O <=> 1,2-Diacyl-sn-glycerol + Ethanolamine phosphate (R02052, EC 3.1.4.3). Catalysed by phospholipase C: SVTN_05975, SVTN_12145, SVTN_26615, SVTN_38345.
- ADP <=> ATP. ATP + NDP <=> ADP + Nucleoside triphosphate (R00331, EC 2.7.4.6). Catalysed by nucleoside-diphosphate kinase: SVTN_12925.
- L-Ornithine <=> L-Glutamate 5-semialdehyde. L-Ornithine + 2-Oxoglutarate <=> L-Glutamate 5-semialdehyde + L-Glutamate (R00667, EC 2.6.1.13). Catalysed by ornithine--oxo-acid transaminase: rocD (SVTN_23440), SVTN_31650.
- L-Glutamate 5-semialdehyde <=> L-Glutamyl 5-phosphate. L-Glutamate 5-semialdehyde + Orthophosphate + NADP+ <=> L-Glutamyl 5-phosphate + NADPH + H+ (R03313, EC 1.2.1.41). Catalysed by glutamate-5-semialdehyde dehydrogenase: SVTN_12795.
- N-Acetyl-L-glutamate 5-semialdehyde <=> N-Acetyl-L-glutamate 5-phosphate. N-Acetyl-L-glutamate 5-semialdehyde + Orthophosphate + NADP+ <=> N-Acetyl-L-glutamate 5-phosphate + NADPH + H+ (R03443, EC 1.2.1.38). Catalysed by N-acetyl-gamma-glutamyl-phosphate reductase: SVTN_07285.
- N-Methylputrescine <=> 1-Methylpyrrolinium. N-Methylputrescine + Oxygen + H+ <=> 1-Methylpyrrolinium + Hydrogen peroxide + Ammonia (R04027, EC 1.4.3.21). Catalysed by primary-amine oxidase: SVTN_29490.
- S-Adenosylmethioninamine + Putrescine <=> Spermidine. S-Adenosylmethioninamine + Putrescine <=> 5'-Methylthioadenosine + Spermidine (R01920, EC 2.5.1.16). Catalysed by spermidine synthase: SVTN_17705.
- sn-Glycerol 3-phosphate <=> Glycerone phosphate. sn-Glycerol 3-phosphate + NAD+ <=> Glycerone phosphate + NADH + H+ (R00842, EC 1.1.1.94). Catalysed by glycerol-3-phosphate dehydrogenase (NAD(P)+): SVTN_27000.
- sn-Glycerol 3-phosphate <=> Glycerone phosphate. sn-Glycerol 3-phosphate + NADP+ <=> Glycerone phosphate + NADPH + H+ (R00844, EC 1.1.1.94). Catalysed by glycerol-3-phosphate dehydrogenase (NAD(P)+): SVTN_27000.
- sn-Glycerol 3-phosphate <=> Glycerone phosphate. sn-Glycerol 3-phosphate + FAD <=> Glycerone phosphate + FADH2 (R00848, EC 1.1.5.3). Catalysed by glycerol-3-phosphate dehydrogenase: SVTN_03985, SVTN_07735, SVTN_23220, SVTN_36370.
- D-Ribulose 5-phosphate <=> D-Xylulose 5-phosphate (R01529, EC 5.1.3.1). Catalysed by ribulose-phosphate 3-epimerase: SVTN_06710.
- 2-Polyprenyl-6-methoxy-1,4-benzoquinone <=> 2-Polyprenyl-3-methyl-6-methoxy-1,4-benzoquinone. 2-Polyprenyl-6-methoxy-1,4-benzoquinone + S-Adenosyl-L-methionine <=> 2-Polyprenyl-3-methyl-6-methoxy-1,4-benzoquinone + S-Adenosyl-L-homocysteine (R08774). Catalysed by demethylmenaquinone methyltransferase / 2-methoxy-6-polyprenyl-1,4-benzoquinol methylase: SVTN_22260.
- D-Fructose 6-phosphate <=> D-Fructose 1,6-bisphosphate. ATP + D-Fructose 6-phosphate <=> ADP + D-Fructose 1,6-bisphosphate (R00756, EC 2.7.1.11). Catalysed by ATP-dependent phosphofructokinase / diphosphate-dependent phosphofructokinase: SVTN_05520, SVTN_26150.
- D-Fructose 1,6-bisphosphate <=> Glycerone phosphate + D-Glyceraldehyde 3-phosphate (R01068, EC 4.1.2.13). Catalysed by fructose-bisphosphate aldolase, class II: SVTN_17685, SVTN_38360.
- D-Glyceraldehyde 3-phosphate <=> Glycerone phosphate (R01015, EC 5.3.1.1). Catalysed by triosephosphate isomerase (TIM): SVTN_09345.
- D-Glyceraldehyde 3-phosphate <=> 3-Phospho-D-glyceroyl phosphate. D-Glyceraldehyde 3-phosphate + Orthophosphate + NAD+ <=> 3-Phospho-D-glyceroyl phosphate + NADH + H+ (R01061, EC 1.2.1.12). Catalysed by glyceraldehyde 3-phosphate dehydrogenase (phosphorylating): SVTN_04145, SVTN_09355, SVTN_38405.
- D-Glyceraldehyde 3-phosphate + D-Fructose 6-phosphate <=> D-Erythrose 4-phosphate + D-Xylulose 5-phosphate. D-Fructose 6-phosphate + D-Glyceraldehyde 3-phosphate <=> D-Erythrose 4-phosphate + D-Xylulose 5-phosphate (R01067, EC 2.2.1.1). Catalysed by transketolase: SVTN_09285, SVTN_32565.
- D-Glyceraldehyde 3-phosphate + Sedoheptulose 7-phosphate <=> D-Xylulose 5-phosphate + D-Ribose 5-phosphate. Sedoheptulose 7-phosphate + D-Glyceraldehyde 3-phosphate <=> D-Ribose 5-phosphate + D-Xylulose 5-phosphate (R01641, EC 2.2.1.1). Catalysed by transketolase: SVTN_09285, SVTN_32565.
- D-Ribose 5-phosphate <=> 5-Phospho-alpha-D-ribose 1-diphosphate. ATP + D-Ribose 5-phosphate <=> AMP + 5-Phospho-alpha-D-ribose 1-diphosphate (R01049, EC 2.7.6.1). Catalysed by ribose-phosphate pyrophosphokinase: SVTN_15445.
- D-Ribose 5-phosphate <=> D-Ribulose 5-phosphate (R01056, EC 5.3.1.6). Catalysed by ribose 5-phosphate isomerase B: SVTN_13005.
- D-Glyceraldehyde 3-phosphate + Sedoheptulose 7-phosphate <=> D-Erythrose 4-phosphate + D-Fructose 6-phosphate. Sedoheptulose 7-phosphate + D-Glyceraldehyde 3-phosphate <=> D-Erythrose 4-phosphate + D-Fructose 6-phosphate (R08575, EC 2.2.1.2). Catalysed by transaldolase: SVTN_09290.
- D-Fructose 6-phosphate <=> D-Fructose 1,6-bisphosphate. D-Fructose 1,6-bisphosphate + H2O <=> D-Fructose 6-phosphate + Orthophosphate (R00762, EC 3.1.3.11). Catalysed by fructose-1,6-bisphosphatase II: SVTN_24530.
- D-Fructose 6-phosphate <=> D-Fructose 1,6-bisphosphate. Diphosphate + D-Fructose 6-phosphate <=> Orthophosphate + D-Fructose 1,6-bisphosphate (R00764, EC 2.7.1.90). Catalysed by ATP-dependent phosphofructokinase / diphosphate-dependent phosphofructokinase: SVTN_05520, SVTN_26150.
- NDP-2-amino-4-oxo-2,6-dideoxy-D-galactose <=> NDP-2-amino-2,6-dideoxy-D-galactose (R11433). Catalysed by NDP-hexose 4-ketoreductase: SVTN_25065.
- L-2-Aminoadipate <=> 2-Oxoadipate. L-2-Aminoadipate + 2-Oxoglutarate <=> 2-Oxoadipate + L-Glutamate (R01939, EC 2.6.1.39). Catalysed by 2-aminoadipate transaminase: SVTN_28890.
- 2-Oxoadipate <=> Glutaryl-CoA. 2-Oxoadipate + CoA + NAD+ <=> Glutaryl-CoA + CO2 + NADH + H+ (R01933, EC 1.2.1.-). Catalysed by dihydrolipoyl dehydrogenase: SVTN_10600, SVTN_19360.
- Glutaryl-CoA <=> Crotonoyl-CoA. Glutaryl-CoA + Electron-transferring flavoprotein <=> Crotonoyl-CoA + Reduced electron-transferring flavoprotein + CO2 (R02488, EC 1.3.8.6). Catalysed by glutaryl-CoA dehydrogenase: SVTN_03200.
- Deacetylcephalosporin C <=> Cephalosporin C. Cephalosporin C + H2O <=> Deacetylcephalosporin C + Acetate (R03062, EC 3.1.1.41). Catalysed by cephalosporin-C deacetylase: SVTN_00955.
- Cephalosporin C <=> (7R)-7-(5-Carboxy-5-oxopentanoyl)aminocephalosporinate. Cephalosporin C + H2O + Oxygen <=> (7R)-7-(5-Carboxy-5-oxopentanoyl)aminocephalosporinate + Ammonia + Hydrogen peroxide (R07400, EC 1.4.3.3). Catalysed by D-amino-acid oxidase: SVTN_31495, SVTN_33545.
- 1-Deoxypentalenate <=> Pentalenate. 1-Deoxypentalenate + Reduced ferredoxin + Oxygen <=> Pentalenate + Oxidized ferredoxin + H2O (R10158, EC 1.14.15.11). Catalysed by pentalenic acid synthase: SVTN_38445.
- Indole <=> L-Tryptophan. L-Serine + Indole <=> L-Tryptophan + H2O (R00674, EC 4.2.1.20). Catalysed by tryptophan synthase alpha chain: SVTN_09870; tryptophan synthase beta chain: SVTN_09875.
- L-Arginine <=> Urea + L-Ornithine. L-Arginine + H2O <=> L-Ornithine + Urea (R00551, EC 3.5.3.1). Catalysed by arginase: SVTN_29040.
- L-Arginine <=> L-Citrulline. L-Arginine + H2O <=> L-Citrulline + Ammonia (R00552, EC 3.5.3.6). Catalysed by arginine deiminase: SVTN_00430, SVTN_28995.
- L-Arginine <=> Agmatine. L-Arginine <=> Agmatine + CO2 (R00566, EC 4.1.1.19). Catalysed by arginine decarboxylase: SVTN_36705.
- Agmatine <=> N-Carbamoylputrescine. Agmatine + H2O <=> N-Carbamoylputrescine + Ammonia (R01416, EC 3.5.3.12). Catalysed by agmatine deiminase: SVTN_04375, SVTN_04430, SVTN_04495, SVTN_26775, SVTN_29960, SVTN_34525, SVTN_34555, SVTN_34590.
- Propanoyl-CoA <=> (S)-Methylmalonyl-CoA. ATP + Propanoyl-CoA + HCO3- <=> ADP + Orthophosphate + (S)-Methylmalonyl-CoA (R01859, EC 6.4.1.3). Catalysed by acetyl-CoA/propionyl-CoA/long-chain acyl-CoA carboxylase, biotin carboxylase, biotin carboxyl carrier protein: SVTN_23855, SVTN_28585; propionyl-CoA/long-chain acyl-CoA carboxylase carboxyl transferase subunit: SVTN_23885; acyl-CoA carboxylase epsilon subunit: SVTN_23880.
- Prephenate <=> 3-(4-Hydroxyphenyl)pyruvate. Prephenate + NAD+ <=> 3-(4-Hydroxyphenyl)pyruvate + CO2 + NADH + H+ (R01728, EC 1.3.1.12). Catalysed by prephenate dehydrogenase: SVTN_08410, SVTN_32270.
- Isocitrate <=> Oxalosuccinate. Isocitrate + NADP+ <=> Oxalosuccinate + NADPH + H+ (R01899, EC 1.1.1.42). Catalysed by isocitrate dehydrogenase: SVTN_04075.
- Oxalosuccinate <=> 2-Oxoglutarate. Oxalosuccinate <=> 2-Oxoglutarate + CO2 (R00268, EC 1.1.1.42). Catalysed by isocitrate dehydrogenase: SVTN_04075.
- (S)-Malate <=> Fumarate. (S)-Malate <=> Fumarate + H2O (R01082, EC 4.2.1.2). Catalysed by fumarate hydratase, class I: SVTN_24515; fumarate hydratase, class II: aspA (SVTN_24495).
- alpha-D-Glucose 6-phosphate <=> beta-D-Glucose 6-phosphate (R02739, EC 5.3.1.9). Catalysed by glucose-6-phosphate isomerase: SVTN_09320.
- beta-D-Glucose 6-phosphate <=> D-Glucono-1,5-lactone 6-phosphate. beta-D-Glucose 6-phosphate + NADP+ <=> D-Glucono-1,5-lactone 6-phosphate + NADPH + H+ (R02736, EC 1.1.1.363, 1.1.1.49). Catalysed by glucose-6-phosphate 1-dehydrogenase: SVTN_09295.
- D-Glucono-1,5-lactone 6-phosphate <=> 6-Phospho-D-gluconate. D-Glucono-1,5-lactone 6-phosphate + H2O <=> 6-Phospho-D-gluconate (R02035, EC 3.1.1.31). Catalysed by 6-phosphogluconolactonase: SVTN_09305.
- 6-Phospho-D-gluconate <=> D-Ribulose 5-phosphate. 6-Phospho-D-gluconate + NADP+ <=> D-Ribulose 5-phosphate + CO2 + NADPH + H+ (R01528, EC 1.1.1.44). Catalysed by 6-phosphogluconate dehydrogenase: SVTN_18945.
- 6-Phospho-D-gluconate <=> D-Ribulose 5-phosphate. 6-Phospho-D-gluconate + NAD+ <=> D-Ribulose 5-phosphate + CO2 + NADH + H+ (R10221, EC 1.1.1.343). Catalysed by 6-phosphogluconate dehydrogenase: SVTN_18945.
- beta-D-Glucose 6-phosphate <=> D-Glucono-1,5-lactone 6-phosphate. beta-D-Glucose 6-phosphate + NAD+ <=> D-Glucono-1,5-lactone 6-phosphate + NADH + H+ (R10907, EC 1.1.1.363). Catalysed by glucose-6-phosphate 1-dehydrogenase: SVTN_09295.
- alpha-D-Glucose 6-phosphate <=> beta-D-Fructose 6-phosphate (R02740, EC 5.3.1.9). Catalysed by glucose-6-phosphate isomerase: SVTN_09320.
- alpha-D-Glucose 6-phosphate <=> D-Fructose 6-phosphate (R13199, EC 5.3.1.9). Catalysed by glucose-6-phosphate isomerase: SVTN_09320.
- D-Glucose 6-phosphate <=> D-Glucose. ATP + D-Glucose <=> ADP + D-Glucose 6-phosphate (R00299, EC 2.7.1.2). Catalysed by glucokinase: SVTN_04935, SVTN_10335, SVTN_20910, SVTN_30500.
- D-Glucono-1,5-lactone <=> D-Gluconic acid. D-Glucono-1,5-lactone + H2O <=> D-Gluconic acid (R01519, EC 3.1.1.17). Catalysed by gluconolactonase: SVTN_35080.
- D-Gluconic acid <=> 6-Phospho-D-gluconate. ATP + D-Gluconic acid <=> ADP + 6-Phospho-D-gluconate (R01737, EC 2.7.1.12). Catalysed by gluconokinase: SVTN_07860.
- D-Glucose 6-phosphate <=> D-Fructose 6-phosphate (R00771, EC 5.3.1.9). Catalysed by glucose-6-phosphate isomerase: SVTN_09320.
- D-Glucose 6-phosphate <=> 1D-myo-Inositol 3-phosphate (R07324, EC 5.5.1.4). Catalysed by myo-inositol-1-phosphate synthase: SVTN_19060.
- 1D-myo-Inositol 3-phosphate <=> myo-Inositol. 1D-myo-Inositol 3-phosphate + H2O <=> myo-Inositol + Orthophosphate (R01187, EC 3.1.3.25). Catalysed by myo-inositol-1(or 4)-monophosphatase: SVTN_28315.
- myo-Inositol <=> 2,4,6/3,5-Pentahydroxycyclohexanone. myo-Inositol + NAD+ <=> 2,4,6/3,5-Pentahydroxycyclohexanone + NADH + H+ (R01183, EC 1.1.1.18). Catalysed by myo-inositol 2-dehydrogenase / D-chiro-inositol 1-dehydrogenase: SVTN_30475.
- Starch <=> D-Glucose 1-phosphate. Starch + Orthophosphate <=> Amylose + D-Glucose 1-phosphate (R02111, EC 2.4.1.1). Catalysed by glycogen phosphorylase: SVTN_26270; 4-alpha-glucanotransferase: SVTN_13130.
- Starch <=> Maltose + Dextrin. Starch <=> Dextrin + Maltose (R02112, EC 3.2.1.1). Catalysed by alpha-amylase: SVTN_10835; maltose alpha-D-glucosyltransferase / alpha-amylase: SVTN_26230.
- Maltodextrin <=> Maltose. Maltodextrin + H2O <=> Maltose (R11262, EC 3.2.1.1). Catalysed by alpha-amylase: SVTN_10835; maltose alpha-D-glucosyltransferase / alpha-amylase: SVTN_26230.
- O-Succinyl-L-homoserine <=> Succinate + L-Cystathionine. O-Succinyl-L-homoserine + L-Cysteine <=> L-Cystathionine + Succinate (R03260, EC 2.5.1.48). Catalysed by cystathionine gamma-synthase: SVTN_23970.
- Succinate <=> Succinyl-CoA. ATP + Succinate + CoA <=> ADP + Orthophosphate + Succinyl-CoA (R00405, EC 6.2.1.5). Catalysed by succinyl-CoA synthetase alpha subunit: SVTN_23350; succinyl-CoA synthetase beta subunit: SVTN_23345.
- Succinate <=> Fumarate. Quinone + Succinate <=> Hydroquinone + Fumarate (R02164, EC 1.3.5.1). Catalysed by succinate dehydrogenase flavoprotein subunit: SVTN_23560, sdhA (SVTN_24705), sdhA (SVTN_33355); succinate dehydrogenase iron-sulfur subunit: SVTN_23555, SVTN_24700, SVTN_33360; succinate dehydrogenase cytochrome b subunit: SVTN_23570, SVTN_33350; succinate dehydrogenase membrane anchor subunit: SVTN_23565.
- L-Threonine <=> Glycine. L-Threonine <=> Glycine + Acetaldehyde (R00751, EC 4.1.2.48). Catalysed by threonine aldolase: SVTN_04985.
- L-Threonine <=> 2-Oxobutanoate. L-Threonine <=> 2-Oxobutanoate + Ammonia (R00996, EC 4.3.1.19). Catalysed by threonine dehydratase: SVTN_23990, SVTN_38375.
- Dihydrokalafungin dihydroquinone form <=> DHKred-OH. Dihydrokalafungin dihydroquinone form + Reduced FMN + Oxygen <=> DHKred-OH + FMN + H2O (R09313, EC 1.14.14.-). Catalysed by two-component flavin-dependent monooxygenase: SVTN_18835.
- Penicillin <=> 6-Aminopenicillanate. Penicillin + H2O <=> Carboxylate + 6-Aminopenicillanate (R02170, EC 3.5.1.11). Catalysed by penicillin G amidase: SVTN_08980, SVTN_15905.
- Penicillin <=> Penicilloic acid. Penicillin + H2O <=> Penicilloic acid (R06363, EC 3.5.2.6). Catalysed by beta-lactamase class A: SVTN_01465.
- Fe-coproporphyrin III <=> Coproporphyrin III. Fe-coproporphyrin III + 2 H+ <=> Coproporphyrin III + Fe2+ (R11329, EC 4.99.1.9). Catalysed by protoporphyrin/coproporphyrin ferrochelatase: SVTN_28310.
- Aminofructose 6-phosphate <=> Iminoerythrose 4-phosphate. Aminofructose 6-phosphate + D-Ribose 5-phosphate <=> Iminoerythrose 4-phosphate + Sedoheptulose 7-phosphate (R06590, EC 2.2.1.1). Catalysed by transketolase: SVTN_09285, SVTN_32565.
- Cadaverine <=> 5-Aminopentanal. Cadaverine + H2O + Oxygen <=> 5-Aminopentanal + Ammonia + Hydrogen peroxide (R06740, EC 1.4.3.21). Catalysed by primary-amine oxidase: SVTN_29490.
- AMP <=> ADP. ATP + AMP <=> 2 ADP (R00127, EC 2.7.4.3). Catalysed by adenylate kinase: SVTN_22935.
- IMP <=> 1-(5'-Phosphoribosyl)-5-formamido-4-imidazolecarboxamide. IMP + H2O <=> 1-(5'-Phosphoribosyl)-5-formamido-4-imidazolecarboxamide (R01127, EC 3.5.4.10). Catalysed by phosphoribosylaminoimidazolecarboxamide formyltransferase / IMP cyclohydrolase: purH (SVTN_23375).
- IMP <=> Xanthosine 5'-phosphate. IMP + NAD+ + H2O <=> Xanthosine 5'-phosphate + NADH + H+ (R01130, EC 1.1.1.205). Catalysed by IMP dehydrogenase: SVTN_23195, SVTN_23200, SVTN_38555.
- Xanthosine 5'-phosphate <=> Xanthine. Xanthosine 5'-phosphate + Diphosphate <=> Xanthine + 5-Phospho-alpha-D-ribose 1-diphosphate (R02142, EC 2.4.2.8). Catalysed by hypoxanthine phosphoribosyltransferase: SVTN_16940.
- Xanthosine 5'-phosphate <=> Xanthosine. Xanthosine 5'-phosphate + H2O <=> Xanthosine + Orthophosphate (R02719, EC 3.1.3.5). Catalysed by 5'-nucleotidase: SVTN_20425; 5'-nucleotidase: SVTN_13995; 5'-nucleotidase / UDP-sugar diphosphatase: SVTN_28510.
- Xanthosine <=> Xanthine. Xanthosine + Orthophosphate <=> Xanthine + alpha-D-Ribose 1-phosphate (R02297, EC 2.4.2.1). Catalysed by purine-nucleoside phosphorylase: SVTN_23830; purine/pyrimidine-nucleoside phosphorylase: SVTN_03075.
- L-Asparagine <=> L-Aspartate. L-Asparagine + H2O <=> L-Aspartate + Ammonia (R00485, EC 3.5.1.1). Catalysed by L-asparaginase: SVTN_02510, SVTN_09710.
- Sulfate <=> Adenylyl sulfate. ATP + Sulfate <=> Diphosphate + Adenylyl sulfate (R00529, EC 2.7.7.4). Catalysed by sulfate adenylyltransferase subunit 1: SVTN_29575; sulfate adenylyltransferase subunit 2: SVTN_29580.
- L-Asparagine <=> L-Aspartate. ATP + L-Aspartate + L-Glutamine + H2O <=> AMP + Diphosphate + L-Asparagine + L-Glutamate (R00578, EC 6.3.5.4). Catalysed by asparagine synthase (glutamine-hydrolysing): SVTN_21320, SVTN_36080.
- (S)-Lactate <=> Pyruvate. (S)-Lactate + NAD+ <=> Pyruvate + NADH + H+ (R00703, EC 1.1.1.27). Catalysed by L-lactate dehydrogenase: SVTN_39630.
- Ethanol <=> Acetaldehyde. Ethanol + NADP+ <=> Acetaldehyde + NADPH + H+ (R00746, EC 1.1.1.2). Catalysed by alcohol dehydrogenase (NADP+): SVTN_23935.
- Ethanol <=> Acetaldehyde. Ethanol + NAD+ <=> Acetaldehyde + NADH + H+ (R00754, EC 1.1.1.1). Catalysed by S-(hydroxymethyl)glutathione dehydrogenase / alcohol dehydrogenase: SVTN_08075, SVTN_11240, SVTN_37385; alcohol dehydrogenase, propanol-preferring: SVTN_36135.
- 5-Phosphoribosylamine <=> 5-Phospho-alpha-D-ribose 1-diphosphate. 5-Phosphoribosylamine + Diphosphate + L-Glutamate <=> L-Glutamine + 5-Phospho-alpha-D-ribose 1-diphosphate + H2O (R01072, EC 2.4.2.14). Catalysed by amidophosphoribosyltransferase: SVTN_20010.
- L-Leucine <=> 4-Methyl-2-oxopentanoate. L-Leucine + 2-Oxoglutarate <=> 4-Methyl-2-oxopentanoate + L-Glutamate (R01090, EC 2.6.1.42). Catalysed by branched-chain amino acid aminotransferase: SVTN_07095, SVTN_15840, SVTN_22075, SVTN_26755.
- Butanoyl-CoA <=> Crotonoyl-CoA. Butanoyl-CoA + FAD <=> FADH2 + Crotonoyl-CoA (R01175, EC 1.3.8.7). Catalysed by acyl-CoA dehydrogenase: SVTN_05145, SVTN_07940, SVTN_29060, SVTN_30190, SVTN_31815, SVTN_34245, SVTN_36680, SVTN_36685.
- alpha-D-Glucose <=> beta-D-Glucose (R01602, EC 5.1.3.3). Catalysed by aldose 1-epimerase: SVTN_17695, SVTN_36790.
- beta-D-Glucose <=> beta-D-Glucose 6-phosphate. ATP + beta-D-Glucose <=> ADP + beta-D-Glucose 6-phosphate (R01600, EC 2.7.1.2). Catalysed by glucokinase: SVTN_04935, SVTN_10335, SVTN_20910, SVTN_30500.
- beta-D-Glucose <=> beta-D-Glucose 6-phosphate. Polyphosphate + beta-D-Glucose <=> Polyphosphate + beta-D-Glucose 6-phosphate (R02187, EC 2.7.1.63). Catalysed by polyphosphate glucokinase: SVTN_24565.
- Apo-[acyl-carrier protein] <=> Acyl-carrier protein. CoA + Apo-[acyl-carrier protein] <=> Adenosine 3',5'-bisphosphate + Acyl-carrier protein (R01625, EC 2.7.8.7). Catalysed by holo-[acyl-carrier protein] synthase: SVTN_21115, SVTN_23020; enterobactin synthetase component D / holo-[acyl-carrier protein] synthase: SVTN_28810.
- alpha-D-Glucose <=> alpha-D-Glucose 6-phosphate. ATP + alpha-D-Glucose <=> ADP + alpha-D-Glucose 6-phosphate (R01786, EC 2.7.1.2). Catalysed by glucokinase: SVTN_04935, SVTN_10335, SVTN_20910, SVTN_30500.
- (S)-3-Hydroxybutanoyl-CoA <=> Acetoacetyl-CoA. (S)-3-Hydroxybutanoyl-CoA + NAD+ <=> Acetoacetyl-CoA + NADH + H+ (R01975, EC 1.1.1.35). Catalysed by 3-hydroxyacyl-CoA dehydrogenase / enoyl-CoA hydratase / 3-hydroxybutyryl-CoA epimerase: SVTN_31430.
- alpha-D-Glucose <=> alpha-D-Glucose 6-phosphate. Polyphosphate + alpha-D-Glucose <=> Polyphosphate + alpha-D-Glucose 6-phosphate (R02189, EC 2.7.1.63). Catalysed by polyphosphate glucokinase: SVTN_24565.
- N-Acetylornithine <=> N-Acetyl-L-glutamate 5-semialdehyde. N-Acetylornithine + 2-Oxoglutarate <=> N-Acetyl-L-glutamate 5-semialdehyde + L-Glutamate (R02283, EC 2.6.1.11). Catalysed by acetylornithine/N-succinyldiaminopimelate aminotransferase: SVTN_07270.
- Prunasin <=> Mandelonitrile. Prunasin + H2O <=> Mandelonitrile + D-Glucose (R02558, EC 3.2.1.21). Catalysed by beta-glucosidase: SVTN_00960, SVTN_12015; beta-glucosidase: SVTN_00950, SVTN_32515, SVTN_32800, SVTN_35255.
- Long-chain alcohol <=> Wax ester. Long-chain acyl-CoA + Long-chain alcohol <=> CoA + Wax ester (R13459, EC 2.3.1.75). Catalysed by wax synthase / diacylglycerol O-acyltransferase: SVTN_33230.
- Prunasin <=> Amygdalin. Prunasin + D-Glucose <=> Amygdalin + H2O (R02985, EC 3.2.1.21). Catalysed by beta-glucosidase: SVTN_00960, SVTN_12015; beta-glucosidase: SVTN_00950, SVTN_32515, SVTN_32800, SVTN_35255.
- (S)-3-Hydroxybutanoyl-CoA <=> Crotonoyl-CoA. (S)-3-Hydroxybutanoyl-CoA <=> Crotonoyl-CoA + H2O (R03026, EC 4.2.1.17). Catalysed by enoyl-CoA hydratase: SVTN_26345; 3-hydroxyacyl-CoA dehydrogenase / enoyl-CoA hydratase / 3-hydroxybutyryl-CoA epimerase: SVTN_31430.
- (S)-2-Methylbutanoyl-CoA <=> 2-Methylbut-2-enoyl-CoA. (S)-2-Methylbutanoyl-CoA + Acceptor <=> 2-Methylbut-2-enoyl-CoA + Reduced acceptor (R03172, EC 1.3.8.5, 1.3.8.7). Catalysed by acyl-CoA dehydrogenase: SVTN_05145, SVTN_07940, SVTN_29060, SVTN_30190, SVTN_31815, SVTN_34245, SVTN_36680, SVTN_36685; short-chain 2-methylacyl-CoA dehydrogenase: SVTN_13735.
- Links (S)-2-Methylbutanoyl-CoA and CoA. (S)-2-Methylbutanoyl-CoA + Enzyme N6-(dihydrolipoyl)lysine <=> CoA + [Dihydrolipoyllysine-residue (2-methylpropanoyl)transferase] S-(2-methylbutanoyl)dihydrolipoyllysine (R03174, EC 2.3.1.168). Catalysed by 2-oxoisovalerate dehydrogenase E2 component (dihydrolipoyl transacylase): SVTN_18445, SVTN_18535.
- 5-Phosphoribosylamine <=> 5'-Phosphoribosylglycinamide. ATP + 5-Phosphoribosylamine + Glycine <=> ADP + Orthophosphate + 5'-Phosphoribosylglycinamide (R04144, EC 6.3.4.13). Catalysed by phosphoribosylamine---glycine ligase: SVTN_19920.
- 5'-Phosphoribosylglycinamide <=> 5'-Phosphoribosyl-N-formylglycinamide. 10-Formyltetrahydrofolate + 5'-Phosphoribosylglycinamide <=> Tetrahydrofolate + 5'-Phosphoribosyl-N-formylglycinamide (R04325, EC 2.1.2.2). Catalysed by phosphoribosylglycinamide formyltransferase 1: SVTN_23370.
- 5'-Phosphoribosyl-N-formylglycinamide <=> 2-(Formamido)-N1-(5'-phosphoribosyl)acetamidine. ATP + 5'-Phosphoribosyl-N-formylglycinamide + L-Glutamine + H2O <=> ADP + Orthophosphate + 2-(Formamido)-N1-(5'-phosphoribosyl)acetamidine + L-Glutamate (R04463, EC 6.3.5.3). Catalysed by phosphoribosylformylglycinamidine synthase subunit PurS: SVTN_19980; phosphoribosylformylglycinamidine synthase subunit PurQ / glutaminase: SVTN_19985; phosphoribosylformylglycinamidine synthase subunit PurL: SVTN_19990.
- 2-(Formamido)-N1-(5'-phosphoribosyl)acetamidine <=> Aminoimidazole ribotide. ATP + 2-(Formamido)-N1-(5'-phosphoribosyl)acetamidine <=> ADP + Orthophosphate + Aminoimidazole ribotide (R04208, EC 6.3.3.1). Catalysed by phosphoribosylformylglycinamidine cyclo-ligase: SVTN_20015.
- Aminoimidazole ribotide <=> 5-Carboxyamino-1-(5-phospho-D-ribosyl)imidazole. ATP + Aminoimidazole ribotide + HCO3- <=> ADP + Orthophosphate + 5-Carboxyamino-1-(5-phospho-D-ribosyl)imidazole (R07404, EC 6.3.4.18). Catalysed by 5-(carboxyamino)imidazole ribonucleotide synthase: SVTN_14905.
- 5-Carboxyamino-1-(5-phospho-D-ribosyl)imidazole <=> 1-(5-Phospho-D-ribosyl)-5-amino-4-imidazolecarboxylate (R07405, EC 5.4.99.18). Catalysed by 5-(carboxyamino)imidazole ribonucleotide mutase: SVTN_14900.
- 1-(5-Phospho-D-ribosyl)-5-amino-4-imidazolecarboxylate <=> 1-(5'-Phosphoribosyl)-5-amino-4-(N-succinocarboxamide)-imidazole. ATP + 1-(5-Phospho-D-ribosyl)-5-amino-4-imidazolecarboxylate + L-Aspartate <=> ADP + Orthophosphate + 1-(5'-Phosphoribosyl)-5-amino-4-(N-succinocarboxamide)-imidazole (R04591, EC 6.3.2.6). Catalysed by phosphoribosylaminoimidazole-succinocarboxamide synthase: SVTN_19935.
- 1-(5'-Phosphoribosyl)-5-amino-4-(N-succinocarboxamide)-imidazole <=> 1-(5'-Phosphoribosyl)-5-amino-4-imidazolecarboxamide. 1-(5'-Phosphoribosyl)-5-amino-4-(N-succinocarboxamide)-imidazole <=> Fumarate + 1-(5'-Phosphoribosyl)-5-amino-4-imidazolecarboxamide (R04559, EC 4.3.2.2). Catalysed by adenylosuccinate lyase: SVTN_05675.
- 1-(5'-Phosphoribosyl)-5-amino-4-imidazolecarboxamide <=> 1-(5'-Phosphoribosyl)-5-formamido-4-imidazolecarboxamide. 10-Formyltetrahydrofolate + 1-(5'-Phosphoribosyl)-5-amino-4-imidazolecarboxamide <=> Tetrahydrofolate + 1-(5'-Phosphoribosyl)-5-formamido-4-imidazolecarboxamide (R04560, EC 2.1.2.3). Catalysed by phosphoribosylaminoimidazolecarboxamide formyltransferase / IMP cyclohydrolase: purH.
- (2S,3S)-3-Hydroxy-2-methylbutanoyl-CoA <=> 2-Methylacetoacetyl-CoA. (2S,3S)-3-Hydroxy-2-methylbutanoyl-CoA + NAD+ <=> 2-Methylacetoacetyl-CoA + NADH + H+ (R04203, EC 1.1.1.35). Catalysed by 3-hydroxyacyl-CoA dehydrogenase / enoyl-CoA hydratase / 3-hydroxybutyryl-CoA epimerase: SVTN_31430.
- (2S,3S)-3-Hydroxy-2-methylbutanoyl-CoA <=> 2-Methylbut-2-enoyl-CoA. (2S,3S)-3-Hydroxy-2-methylbutanoyl-CoA <=> 2-Methylbut-2-enoyl-CoA + H2O (R04204, EC 4.2.1.17). Catalysed by enoyl-CoA hydratase: SVTN_26345; 3-hydroxyacyl-CoA dehydrogenase / enoyl-CoA hydratase / 3-hydroxybutyryl-CoA epimerase: SVTN_31430.
- 2-Octaprenyl-6-methoxy-1,4-benzoquinone <=> 2-Octaprenyl-3-methyl-6-methoxy-1,4-benzoquinone. 2-Octaprenyl-6-methoxy-1,4-benzoquinone + S-Adenosyl-L-methionine <=> 2-Octaprenyl-3-methyl-6-methoxy-1,4-benzoquinone + S-Adenosyl-L-homocysteine (R04990). Catalysed by demethylmenaquinone methyltransferase / 2-methoxy-6-polyprenyl-1,4-benzoquinol methylase: SVTN_22260.
- 3,5-Dihydroxy-phenylglycine <=> 3,5-Dihydroxyphenylglyoxylate. 3,5-Dihydroxy-phenylglycine + 2-Oxoglutarate <=> 3,5-Dihydroxyphenylglyoxylate + L-Glutamate (R06634, EC 2.6.1.103). Catalysed by (S)-3,5-dihydroxyphenylglycine transaminase: SVTN_32170.
- Diplopterol <=> Squalene. Squalene + H2O <=> Diplopterol (R07323, EC 4.2.1.129). Catalysed by squalene-hopene/tetraprenyl-beta-curcumene cyclase: SVTN_31635.
- Butanoyl-CoA <=> Crotonoyl-CoA. Butanoyl-CoA + NADP+ <=> Crotonoyl-CoA + NADPH + H+ (R09738, EC 1.3.1.86). Catalysed by crotonyl-CoA reductase: SVTN_30770.
- dTDP-6-deoxy-beta-L-talose <=> dTDP-L-rhamnose (R10279, EC 5.1.3.25). Catalysed by dTDP-L-rhamnose 4-epimerase: SVTN_36470.
- Very-long-chain acyl-CoA <=> Very-long-chain alpha-carboxyacyl-CoA. ATP + Very-long-chain acyl-CoA + HCO3- <=> ADP + Orthophosphate + Very-long-chain alpha-carboxyacyl-CoA (R13256, EC 6.4.1.-). Catalysed by acetyl-CoA/propionyl-CoA/long-chain acyl-CoA carboxylase, biotin carboxylase, biotin carboxyl carrier protein: SVTN_23855, SVTN_28585; propionyl-CoA/long-chain acyl-CoA carboxylase carboxyl transferase subunit: SVTN_23885; acyl-CoA carboxylase epsilon subunit: SVTN_23880.
- Bilirubin <=> Biliverdin. Bilirubin + Oxidised coenzyme F420-(gamma-Glu)n <=> Biliverdin + Reduced coenzyme F420-(gamma-Glu)n (R12481, EC 1.3.98.-). Catalysed by F420H(2)-dependent biliverdin reductase: SVTN_17755, SVTN_28660.
- Links Very-long-chain acyl-[acyl-carrier protein] and Very-long-chain trans-2-enoyl-[acyl-carrier protein]. Very-long-chain acyl-[acyl-carrier protein] + NAD+ <=> Very-long-chain trans-2-enoyl-[acyl-carrier protein] + NADH + H+ (R13265, EC 1.3.1.118). Catalysed by meromycolic acid enoyl-[acyl-carrier protein] reductase: SVTN_08725.
- UDP-glucose <=> D-Glucose 1-phosphate. UTP + D-Glucose 1-phosphate <=> Diphosphate + UDP-glucose (R00289, EC 2.7.7.9). Catalysed by UTP--glucose-1-phosphate uridylyltransferase: SVTN_15895.
- D-Fructose <=> D-Fructose 6-phosphate. ATP + D-Fructose <=> ADP + D-Fructose 6-phosphate (R00760, EC 2.7.1.4). Catalysed by fructokinase: SVTN_02805.
- Sucrose <=> D-Fructose. Sucrose + H2O <=> D-Fructose + D-Glucose (R00801, EC 3.2.1.20, 3.2.1.26). Catalysed by alpha-glucosidase: SVTN_06340, SVTN_10845; beta-fructofuranosidase: SVTN_02815.
- UDP-glucose <=> alpha,alpha'-Trehalose 6-phosphate. UDP-glucose + alpha-D-Glucose 6-phosphate <=> UDP + alpha,alpha'-Trehalose 6-phosphate (R02737, EC 2.4.1.15). Catalysed by trehalose 6-phosphate synthase: SVTN_20970.
- alpha,alpha'-Trehalose 6-phosphate <=> alpha,alpha-Trehalose. alpha,alpha'-Trehalose 6-phosphate + H2O <=> alpha,alpha-Trehalose + Orthophosphate (R02778, EC 3.1.3.12). Catalysed by trehalose 6-phosphate phosphatase: SVTN_20925.
- (S)-3-Methyl-2-oxopentanoic acid + Enzyme N6-(lipoyl)lysine <=> [Dihydrolipoyllysine-residue (2-methylpropanoyl)transferase] S-(2-methylbutanoyl)dihydrolipoyllysine + CO2 (R04225, EC 1.2.4.4). Catalysed by 2-oxoisovalerate dehydrogenase E1 component subunit alpha: SVTN_18455, SVTN_18545; 2-oxoisovalerate dehydrogenase E1 component subunit beta: SVTN_18450, SVTN_18540.
- Prephytoene diphosphate <=> all-trans-Phytoene + Diphosphate (R07270, EC 2.5.1.32). Catalysed by 15-cis-phytoene synthase: SVTN_31620.
- Enzyme N6-(dihydrolipoyl)lysine + NAD+ <=> Enzyme N6-(lipoyl)lysine + NADH + H+ (R07618, EC 1.8.1.4). Catalysed by dihydrolipoyl dehydrogenase: SVTN_10600, SVTN_19360.
- Long-chain acyl-[acyl-carrier protein] + NAD+ <=> Long-chain trans-2-enoyl-[acyl-carrier protein] + NADH + H+ (R13261, EC 1.3.1.118). Catalysed by meromycolic acid enoyl-[acyl-carrier protein] reductase: SVTN_08725.

## Other genes on the map
- SVTN_35450: nitric oxide synthase oxygenase [K00491; EC 1.14.14.47]
- SVTN_12360: pyruvate phosphate dikinase [K01006; EC 2.7.9.1]
- SVTN_17105: L-lysine 6-monooxygenase [K10531; EC 1.14.13.195, 1.14.13.196]
- SVTN_03665: peptidase C45 [K19200]

## Modules complete in this genome
- Valine/isoleucine biosynthesis, pyruvate => valine / 2-oxobutanoate => isoleucine (M00019)
- C10-C20 isoprenoid biosynthesis, bacteria (M00364)
- C10-C20 isoprenoid biosynthesis, archaea (M00365)
- Histidine biosynthesis, PRPP => histidine (M00026)
- Pantothenate biosynthesis, valine/L-aspartate => pantothenate (M00119)
- Threonine biosynthesis, aspartate => homoserine => threonine (M00018)
- Heme biosynthesis, plants and bacteria, glutamate => heme (M00121)
- C5 isoprenoid biosynthesis, non-mevalonate pathway (M00096)
- Type II polyketide backbone biosynthesis, acyl-CoA + malonyl-CoA => polyketide (M00778)
- Leucine biosynthesis, 2-oxoisovalerate => 2-oxoisocaproate (M00432)
- Siroheme biosynthesis, glutamyl-tRNA => siroheme (M00846)
- dTDP-L-Rha biosynthesis, Glc-1P => dTDP-L-Rha (M00793)
- Ornithine-ammonia cycle (M00978)

## Related pathways
- Glycolysis / Gluconeogenesis; Citrate cycle (TCA cycle); Pentose phosphate pathway; Ascorbate and aldarate metabolism; Mycolic acid biosynthesis; Ubiquinone and other terpenoid-quinone biosynthesis; Arginine biosynthesis; Purine metabolism; Alanine, aspartate and glutamate metabolism; Tetracycline biosynthesis; Glycine, serine and threonine metabolism; Monobactam biosynthesis; Cysteine and methionine metabolism; Valine, leucine and isoleucine degradation; Valine, leucine and isoleucine biosynthesis; Lysine biosynthesis; Penicillin and cephalosporin biosynthesis; Carbapenem biosynthesis; Histidine metabolism; Tryptophan metabolism; Phenylalanine, tyrosine and tryptophan biosynthesis; Novobiocin biosynthesis; Phenazine biosynthesis; Cyanoamino acid metabolism; Starch and sucrose metabolism; Streptomycin biosynthesis; Polyketide sugar unit biosynthesis; Acarbose and validamycin biosynthesis; Glycerophospholipid metabolism; alpha-Linolenic acid metabolism; Glyoxylate and dicarboxylate metabolism; Butanoate metabolism; Riboflavin metabolism; Pantothenate and CoA biosynthesis; Porphyrin metabolism; Terpenoid backbone biosynthesis; Carotenoid biosynthesis; Sesquiterpenoid and triterpenoid biosynthesis; Biosynthesis of various other secondary metabolites; Biosynthesis of various antibiotics; Biosynthesis of various plant secondary metabolites; Biosynthesis of vancomycin group antibiotics; Biosynthesis of type II polyketide backbone; Biosynthesis of type II polyketide products; Biosynthesis of enediyne antibiotics
